One subsystem of output (mishakula-group/BioEMMA_article), a genome-scale metabolic model of an organism or community that the file does not name: 5 reactions and 11 genes.

- 2 H+ + 2 Reducedferredoxin → 2 Oxidizedferredoxin + H2 in the cytosol. hydrogen:ferredoxin oxidoreductase (EC 1.12.7.2), encoded by (GJPNBCKF_00769 or GJPNBCKF_01207) and GJPNBCKF_00770 and (GJPNBCKF_00771 or GJPNBCKF_01205) and (GJPNBCKF_00772 or GJPNBCKF_01201) and (GJPNBCKF_00773 or GJPNBCKF_01200) and GJPNBCKF_00774 and GJPNBCKF_01007.
- 4 H+ [cytosol] + 2 Reducedferredoxin [cytosol] ⇌ 2 H+ [extracellular space] + 2 Oxidizedferredoxin [cytosol] + H2 [cytosol]. ferredoxin hydrogenase (chemiosmosis) (EC 1.12.7.2), encoded by (GJPNBCKF_00769 or GJPNBCKF_01207) and GJPNBCKF_00770 and (GJPNBCKF_00771 or GJPNBCKF_01205) and (GJPNBCKF_00772 or GJPNBCKF_01201) and (GJPNBCKF_00773 or GJPNBCKF_01200) and GJPNBCKF_00774 and GJPNBCKF_01007.
- 2 H+ [cytosol] + H2 [cytosol] + Ubiquinone-8 [cytosol] → 2 H+ [extracellular space] + Ubiquinol-8 [cytosol]. hydrogenase (ubiquinone-8: 2 protons) (periplasm) (EC 1.12.7.2), encoded by (GJPNBCKF_00769 or GJPNBCKF_01207) and GJPNBCKF_00770 and (GJPNBCKF_00771 or GJPNBCKF_01205) and (GJPNBCKF_00772 or GJPNBCKF_01201) and (GJPNBCKF_00773 or GJPNBCKF_01200) and GJPNBCKF_00774 and GJPNBCKF_01007.
- 2 H+ [cytosol] + H2 [cytosol] + Menaquinone 8 [cytosol] → 2 H+ [extracellular space] + Menaquinol 8 [cytosol]. Hydrogenase (menaquinone8: 2 protons) (periplasm) (EC 1.12.7.2), encoded by (GJPNBCKF_00769 or GJPNBCKF_01207) and GJPNBCKF_00770 and (GJPNBCKF_00771 or GJPNBCKF_01205) and (GJPNBCKF_00772 or GJPNBCKF_01201) and (GJPNBCKF_00773 or GJPNBCKF_01200) and GJPNBCKF_00774 and GJPNBCKF_01007.
- 2 H+ [cytosol] + H2 [cytosol] + 2-Demethylmenaquinone 8 [cytosol] → 2 H+ [extracellular space] + 2-Demethylmenaquinol 8 [cytosol]. Hydrogenase (Demethylmenaquinone-8: 2 protons) (periplasm) (EC 1.12.7.2), encoded by (GJPNBCKF_00769 or GJPNBCKF_01207) and GJPNBCKF_00770 and (GJPNBCKF_00771 or GJPNBCKF_01205) and (GJPNBCKF_00772 or GJPNBCKF_01201) and (GJPNBCKF_00773 or GJPNBCKF_01200) and GJPNBCKF_00774 and GJPNBCKF_01007.

Subsystem: hydrogen production III